One subsystem of EMBL GEMs Kytococcus sedentarius DSM 20547, a genome-scale metabolic model of Kytococcus sedentarius DSM 20547: 29 reactions and 11 genes.
The model file names no subsystems; reactions are grouped by the subsystem or pathway that their identifiers have in BiGG, VMH, KEGG or MetaCyc, so a group may be only a fragment of its pathway.

- H+ [cytosol] + 2 Chloride [periplasm] → 2 Chloride [cytosol] + H+ [periplasm]. Chloride transport out via proton antiport (2:1) (periplasm), no gene assigned.
- ATP [cytosol] + Co2+ [cytosol] + H2O [cytosol] → ADP [cytosol] + H+ [cytosol] + Phosphate [cytosol] + Co2+ [periplasm]. Cobalt (Co+2) ABC transporter (periplasm), encoded by WP_015779950.1 or WP_015780460.1.
- Co2+ [cytosol] + H+ [periplasm] → H+ [cytosol] + Co2+ [periplasm]. Cobalt (Co+2) transport out via proton antiport (periplasm), encoded by LG285_RS08230 [WP_015780470_1].
- 4 Cu+ + 4 H+ + O2 → 4 Cu2+ + 2 H2O in the periplasm. Cuprous Oxidase (Cu+1) (EC 1.16.3), encoded by WP_012801978.1.
- ATP [cytosol] + Cu2+ [cytosol] + H2O [cytosol] → ADP [cytosol] + H+ [cytosol] + Phosphate [cytosol] + Cu2+ [periplasm]. Copper (Cu+2) ABC transporter (periplasm) (EC 3.6.3.4), encoded by WP_015779950.1 or WP_015780460.1 or WP_041290817.1.
- ATP [cytosol] + H2O [cytosol] + Fe2+ [periplasm] → ADP [cytosol] + Fe2+ [cytosol] + H+ [cytosol] + Phosphate [cytosol]. Iron (II) transport via ABC system (periplasm), encoded by WP_015779141.1.
- Enterochelin [periplasm] + H+ [periplasm] → H+ [cytosol] + Enterochelin [extracellular space]. Enterochelin transport (secretion periplasm), no gene assigned.
- 4 Fe2+ + 4 H+ + O2 → 4 Fe3+ + 2 H2O in the periplasm. Ferroxidase (EC 1.16.3.1), encoded by WP_012801978.1.
- ATP [cytosol] + H2O [cytosol] + Hg2+ [cytosol] → ADP [cytosol] + H+ [cytosol] + Phosphate [cytosol] + Hg2+ [periplasm]. Mercury (Hg+2) ABC transporter (periplasm), encoded by WP_015779950.1 or WP_015780460.1.
- ATP [cytosol] + H2O [cytosol] + Magnesium [periplasm] → ADP [cytosol] + H+ [cytosol] + Magnesium [cytosol] + Phosphate [cytosol]. Magnesium (Mg+2) ABC transporter (ubtake, periplasm) (EC 3.6.3.2), encoded by WP_015779877.1.
- ATP [cytosol] + H2O [cytosol] + Molybdate [periplasm] → ADP [cytosol] + H+ [cytosol] + Molybdate [cytosol] + Phosphate [cytosol]. Molybdate transport via ABC system (periplasm) (EC 3.6.3.29), no gene assigned.
- Sodium [cytosol] + H+ [periplasm] → H+ [cytosol] + Sodium [periplasm]. Sodium transport out via proton antiport (cytoplasm to periplasm), encoded by WP_015779857.1.
- Ammonium [periplasm] ⇌ Ammonium [cytosol]. Ammonia reversible transport (periplasm), spontaneous (no gene).
- ATP [cytosol] + H2O [cytosol] + Nickel [cytosol] → ADP [cytosol] + H+ [cytosol] + Phosphate [cytosol] + Nickel [periplasm]. Nickle (Ni+2) ABC transporter (periplasm) (EC 3.6.3.24), encoded by WP_015779950.1 or WP_015780460.1.
- Nickel [cytosol] + H+ [periplasm] → H+ [cytosol] + Nickel [periplasm]. Nickle (Ni+2) transport out via proton antiport (periplasm), encoded by LG285_RS08230 [WP_015780470_1].
- Nitrite [cytosol] + Nitrate [periplasm] → Nitrate [cytosol] + Nitrite [periplasm]. Nitrate transport in via nitrite antiport (periplasm), no gene assigned.
- O2 [periplasm] ⇌ O2 [cytosol]. O2 transport via diffusion (periplasm), spontaneous (no gene).
- ATP [cytosol] + H2O [cytosol] + Salmochelin-S4-Fe-III [periplasm] → ADP [cytosol] + H+ [cytosol] + Phosphate [cytosol] + Salmochelin-S4-Fe-III [cytosol]. Salmochelin S4 Fe III transport via ABC system periplasm, no gene assigned.
- FADH2 + 2 Salmochelin-S4-Fe-III → FAD + 2 Fe2+ + 2 H+ + 2 Salmochelin-S4 in the cytosol. Salmochelin S4 Fe III reduction Fe III unloading, no gene assigned.
- H+ [periplasm] + Salmochelin-S4 [periplasm] → H+ [cytosol] + Salmochelin-S4 [extracellular space]. Salmochelin S4 transport secretion periplasm, no gene assigned.
- H+ [periplasm] + Sulfate [periplasm] → H+ [cytosol] + Sulfate [cytosol]. Sulfate transport in via proton symport (periplasm to cytoplasm), no gene assigned.
- ATP [cytosol] + Cadmium [cytosol] + H2O [cytosol] → ADP [cytosol] + H+ [cytosol] + Phosphate [cytosol] + Cadmium [periplasm]. Cadmium (Cd+2) ABC transporter (periplasm) (EC 3.6.3.46), encoded by WP_015779950.1 or WP_015780460.1.
- Cadmium [periplasm] → Cadmium [cytosol]. Cadmium (+2) transport in via permease (no H+), no gene assigned.
- Cadmium [cytosol] + H+ [periplasm] → H+ [cytosol] + Cadmium [periplasm]. Cadmium (Cd+2) transport out via proton antiport (periplasm), encoded by LG285_RS08230 [WP_015780470_1].
- Mn2+ [cytosol] + H+ [periplasm] → H+ [cytosol] + Mn2+ [periplasm]. Manganese (Mn+2) transport out via proton antiport (periplasm), encoded by LG285_RS08230 [WP_015780470_1].
- ATP [cytosol] + H2O [cytosol] + Mn2+ [periplasm] → ADP [cytosol] + H+ [cytosol] + Mn2+ [cytosol] + Phosphate [cytosol]. Manganese Mn2 transport via ABC system periplasm (EC 3.6.3.35), encoded by WP_015779165.1 and WP_015779167.1 and WP_015779320.1.
- ATP [cytosol] + H2O [cytosol] + Zinc [cytosol] → ADP [cytosol] + H+ [cytosol] + Phosphate [cytosol] + Zinc [periplasm]. Zinc (Zn+2) ABC transporter, efflux (periplasm) (EC 3.6.3.5), encoded by WP_015779950.1 or WP_015780460.1.
- ATP [cytosol] + H2O [cytosol] + Zinc [periplasm] → ADP [cytosol] + H+ [cytosol] + Phosphate [cytosol] + Zinc [cytosol]. Zinc (Zn+2) transport via ABC system (periplasm) (EC 3.6.3.5), encoded by WP_015779165.1 and WP_015779167.1 and WP_015779320.1.
- Zinc [cytosol] + H+ [periplasm] → H+ [cytosol] + Zinc [periplasm]. Zinc (Zn+2) transport out via proton antiport (periplasm), encoded by LG285_RS08230 [WP_015780470_1].

Genes: WP_015779950.1, WP_015780460.1, LG285_RS08230, WP_012801978.1, WP_041290817.1, WP_015779141.1, WP_015779877.1, WP_015779165.1, WP_015779167.1, WP_015779320.1, WP_015779857.1

Subsystem: Inorganic Ion Transport and Metabolism